One subsystem of Gut microbiome atlas model msp_0128, a genome-scale metabolic model of Butyricimonas virosa (metagenomic species pangenome msp_0128): 7 reactions.
The model file names no subsystems; reactions are grouped by the subsystem or pathway that their identifiers have in BiGG, VMH, KEGG or MetaCyc, so a group may be only a fragment of its pathway.

reaction | equation | compartment | EC | gene rule | PMID
Glycerol:NAD+ oxidoreductase | NADH + H+ + D-Glyceraldehyde → NAD + Glycerol | cytosol | 1.1.1.1, 1.1.1.2, 1.1.1.21, 1.1.1.72 | - | -
ATP:glycerol 3-phosphotransferase | ATP + Glycerol → ADP + Glycerol-3-phosphate | cytosol | 2.7.1.30 | - | -
Glycerol:NADP+ oxidoreductase | NADPH + H+ + D-Glyceraldehyde → NADP + Glycerol | cytosol | 1.1.1.1, 1.1.1.2, 1.1.1.21, 1.1.1.72 | - | -
D-Glyceraldehyde:NAD+ oxidoreductase | H2O + NAD + D-Glyceraldehyde → NADH + 2 H+ + Glycerate | cytosol | 1.2.1.3 | - | -
ATP:1,2-diacylglycerol 3-phosphotransferase | ATP + 1,2-Diacyl-sn-glycerol → ADP + 1,2-diacyl-sn-glycerol 3-phosphate | cytosol | 2.7.1.107 | - | -
1-acylglycerol-3-phosphate O-acyltransferase | 1-Acyl-sn-glycerol 3-phosphate + Acyl-CoA → CoA + 1,2-diacyl-sn-glycerol 3-phosphate | cytosol | 2.3.1.51 | - | -
Digalactosyl-diacylglycerol galactohydrolase | H2O + DGDG → Galactose + MGDG | cytosol | 3.2.1.22 | - | -

Subsystem: Glycerolipid metabolism